One subsystem of AGORA2 Neisseria sicca ATCC 29256, a genome-scale metabolic model of Neisseria sicca ATCC 29256, version 2.01: 18 reactions and 12 genes.
Reactions are grouped by the subsystem they have in other AGORA2 strains.

1. 4-amino-4-deoxychorismate synthase, EC 2.6.1.85
   chorismate + L-glutamine => 4-amino-4-deoxychorismate + L-glutamate  (cytoplasm)
   Genes: NEISICOT_RS06520 or NEISICOT_RS06520 or NEISICOT_RS01425
   MetaNetX MNXR30623

2. 4-aminobenzoate synthase, EC 4.1.3.38
   4-amino-4-deoxychorismate => 4-Aminobenzoate + H+ + Pyruvate  (cytoplasm)
   Genes: NEISICOT_RS01425
   MetaNetX MNXR467

3. dihydropteroate synthase, EC 2.5.1.15
   2-Amino-4-hydroxy-6-hydroxymethyl-7,8-dihydropteridine + 4-Aminobenzoate => Dihydropteroate + H2O  (cytoplasm)
   Genes: NEISICOT_RS00095
   MetaNetX MNXR1587

4. dihydropteroate synthase, EC 2.5.1.15
   2-Amino-4-hydroxy-6-hydroxymethyl-7,8-dihydropteridine diphosphate + 4-Aminobenzoate => Dihydropteroate + Diphosphate  (cytoplasm)
   Genes: NEISICOT_RS00095
   MetaNetX MNXR69004

5. alkaline phosphatase (Dihydroneopterin), EC 3.1.3.1
   7,8-dihydroneopterin 3-triphosphate(4-) + 3 H2O => Dihydroneopterin + 2 H+ + 3 phosphate  (cytoplasm)
   Genes: NEISICOT_RS05980
   MetaNetX MNXR603

6. dihydroneopterin aldolase, EC 4.1.2.25
   Dihydroneopterin => 2-Amino-4-hydroxy-6-hydroxymethyl-7,8-dihydropteridine + glycolaldehyde  (cytoplasm)
   Genes: NEISICOT_RS09525
   MetaNetX MNXR1567

7. 2-amino-4-hydroxy-6-hydroxymethyldihydropteridine diphosphokinase, EC 2.7.6.3
   2-Amino-4-hydroxy-6-hydroxymethyl-7,8-dihydropteridine + ATP => 2-Amino-4-hydroxy-6-hydroxymethyl-7,8-dihydropteridine diphosphate + AMP + H+  (cytoplasm)
   Genes: NEISICOT_RS00640
   MetaNetX MNXR55638

8. dihydrofolate reductase, EC 1.5.1.3
   7,8-Dihydrofolate + NADP+ <=> Folate + NADPH  (cytoplasm)
   Genes: NEISICOT_RS12930
   MetaNetX MNXR2269

9. Dihydrofolate Reductase, EC 1.5.1.3
   7,8-Dihydrofolate + H+ + NADPH <=> NADP+ + 5,6,7,8-Tetrahydrofolate  (cytoplasm)
   Genes: NEISICOT_RS12930
   Rhea 15012; KEGG R00939; MetaNetX MNXR97401

10. Formate-Tetrahydrofolate Ligase, EC 6.3.2.17
   ATP + Formate + 5,6,7,8-Tetrahydrofolate => 10-Formyltetrahydrofolate + ADP + phosphate  (cytoplasm)
   Genes: NEISICOT_RS12280
   MetaNetX MNXR2319

11. Methenyltetrahydrofolate Cyclohydrolase, EC 3.5.4.9
   H2O + 5,10-Methenyltetrahydrofolate <=> 10-Formyltetrahydrofolate + H+  (cytoplasm)
   Genes: NEISICOT_RS12280 or (NEISICOT_RS01285 and NEISICOT_RS01285)
   Rhea 23703; KEGG R01655; MetaNetX MNXR101748

12. 5-Formethyltetrahydrofolate Cyclo-Ligase, EC 6.3.3.2
   5-formyltetrahydrofolate(2-) + ATP => ADP + 5,10-Methenyltetrahydrofolate + phosphate  (cytoplasm)
   Genes: NEISICOT_RS08220
   Rhea 10491; KEGG R02301; MetaNetX MNXR99668

13. Methylenetetrahydrofolate Dehydrogenase (NADP), EC 1.5.1.5
   5,10-Methylenetetrahydrofolate + NADP+ <=> 5,10-Methenyltetrahydrofolate + NADPH  (cytoplasm)
   Genes: NEISICOT_RS01285 and NEISICOT_RS01285
   Rhea 22815; KEGG R01220; MetaNetX MNXR101749

14. methylenetetrahydrofolate reductase NADPH2, EC 1.5.1.20
   5-Methyltetrahydrofolate + NADP+ <=> 2 H+ + 5,10-Methylenetetrahydrofolate + NADPH  (cytoplasm)
   Genes: NEISICOT_RS06655
   MetaNetX MNXR3645

15. GTP 7, 8-8, 9-Dihydrolase, EC 3.5.4.16
   GTP + H2O => Formamidopyrimidine nucleoside triphosphate  (cytoplasm)
   Genes: NEISICOT_RS08825
   MetaNetX MNXR2834

16. Formamidopyrimidine Nucleoside Triphosphate 7, 8-8, 9-Dihydrolase, EC 3.5.4.16
   Formamidopyrimidine nucleoside triphosphate + H2O => 2,5-Diaminopyrimidine nucleoside triphosphate + Formate + H+  (cytoplasm)
   Genes: NEISICOT_RS08825
   MetaNetX MNXR85297

17. GTP 7, 8-8, 9-Dihydrolase, EC 3.5.4.16
   2,5-Diaminopyrimidine nucleoside triphosphate => 2,5-Diamino-6-(5-triphosphoryl-3,4-trihydroxy-2-oxopentyl)- amino-4-oxopyrimidine  (cytoplasm)
   Genes: NEISICOT_RS08825
   MetaNetX MNXR74388

18. 2-Amino-4-Hydroxy-6- (Erythro-1, 2, 3-Trihydroxypropyl) Dihydropteridine Triphosphate 7, 8-8, 9-Dihydrolase, EC 3.5.4.16
   7,8-dihydroneopterin 3-triphosphate(4-) + H2O => 2,5-Diamino-6-(5-triphosphoryl-3,4-trihydroxy-2-oxopentyl)- amino-4-oxopyrimidine  (cytoplasm)
   Genes: NEISICOT_RS08825
   MetaNetX MNXR74304

Subsystem: Folate metabolism